Fatty acid synthesis in Streptococcus pneumoniae 2072047
Subsystem of AGORA2 Streptococcus pneumoniae 2072047, a genome-scale metabolic model of Streptococcus pneumoniae 2072047, version 2.01. It holds 92 reactions and 3 genes.

1. 10-methyl-undecanoyl-ACPmalonyl-[acyl-carrier-protein] C-acyltransferase (decarboxylating), EC 2.3.1.41
   10-methyl-undecanoyl-ACP + H+ + Malonyl-[acyl-carrier protein] => 12-methyl-3-oxo-tridecanoyl-ACP + acyl carrier protein + CO2  (cytosol)
   Genes: AMCSP08_RS06480 and AMCSP08_RS06505
   MetaNetX MNXR47572

2. 12-methyl-3-oxo-tridecanoyl-ACPNADP+ oxidoreductase, EC 1.1.1.100
   12-methyl-3-oxo-tridecanoyl-ACP + H+ + NADPH <=> 12-methyl-3-hydroxy-tridecanoyl-ACP + NADP+  (cytosol)
   Genes: AMCSP08_RS06500
   MetaNetX MNXR27700

3. 12-methyl-tridecanoyl-ACPmalonyl-[acyl-carrier-protein] C-acyltransferase (decarboxylating), EC 2.3.1.41
   12-methyl-tridecanoyl-ACP + H+ + Malonyl-[acyl-carrier protein] => 14-methyl-3-oxo-pentadecanoyl-ACP + acyl carrier protein + CO2  (cytosol)
   Genes: AMCSP08_RS06505 and AMCSP08_RS06480
   MetaNetX MNXR47573

4. 14-methyl-3-oxo-pentadecanoyl-ACPNADP+ oxidoreductase, EC 1.1.1.100
   14-methyl-3-oxo-pentadecanoyl-ACP + H+ + NADPH <=> 14-methyl-3-hydroxy-pentadecanoyl-ACP + NADP+  (cytosol)
   Genes: AMCSP08_RS06500
   MetaNetX MNXR27704

5. 2-methylpropionyl-ACPmalonyl-[acyl-carrier-protein] C-acyltransferase (decarboxylating), EC 2.3.1.41
   2-methylpropionyl-ACP,isobutyryl-ACP + H+ + Malonyl-[acyl-carrier protein] => 4-methyl-3-oxo-pentanoyl-ACP + acyl carrier protein + CO2  (cytosol)
   Genes: AMCSP08_RS06480 and AMCSP08_RS06505
   MetaNetX MNXR47568

6. 4-methyl-3-oxo-pentanoyl-ACPNADP+ oxidoreductase, EC 1.1.1.100
   4-methyl-3-oxo-pentanoyl-ACP + H+ + NADPH <=> 4-methyl-3-hydroxy-pentanoyl-ACP + NADP+  (cytosol)
   Genes: AMCSP08_RS06500
   MetaNetX MNXR27684

7. 3-methylbutanoyl-ACPmalonyl-[acyl-carrier-protein] C-acyltransferase (decarboxylating), EC 2.3.1.41
   3-methylbutanoyl-ACP,isovaleryl-ACP + H+ + Malonyl-[acyl-carrier protein] => 5-methyl-3-oxo-hexanoyl-ACP + acyl carrier protein + CO2  (cytosol)
   Genes: AMCSP08_RS06480 and AMCSP08_RS06505
   MetaNetX MNXR47561

8. 5-methyl-3-oxo-hexanoyl-ACPNADP+ oxidoreductase, EC 1.1.1.100
   5-methyl-3-oxo-hexanoyl-ACP + H+ + NADPH <=> 5-methyl-3-hydroxy-hexanoyl-ACP + NADP+  (cytosol)
   Genes: AMCSP08_RS06500
   MetaNetX MNXR27659

9. 5-methyl-3-hydroxy-hexanoyl-ACP hydro-lyase, EC 4.2.1.59
   5-methyl-3-hydroxy-hexanoyl-ACP => 5-methyl-trans-hex-2-enoyl-ACP + H2O  (cytosol)
   MetaNetX MNXR27660

10. 5mthex2eACP[c][e]:nad[c]P+ oxidoreductase (A-specific), EC 1.3.1.10
   5-methyl-trans-hex-2-enoyl-ACP + H+ + NADPH => 5-methyl-hexanoyl-ACP + NADP+  (cytosol)
   MetaNetX MNXR27661

11. 5-methyl-hexanoyl-ACPmalonyl-[acyl-carrier-protein] C-acyltransferase (decarboxylating), EC 2.3.1.41
   5-methyl-hexanoyl-ACP + H+ + Malonyl-[acyl-carrier protein] => 7-methyl-3-oxo-octanoyl-ACP + acyl carrier protein + CO2  (cytosol)
   Genes: AMCSP08_RS06505 and AMCSP08_RS06480
   MetaNetX MNXR47562

12. 7-methyl-3-oxo-octanoyl-ACPNADP+ oxidoreductase, EC 1.1.1.100
   7-methyl-3-oxo-octanoyl-ACP + H+ + NADPH <=> 7-methyl-3-hydroxy-octanoyl-ACP + NADP+  (cytosol)
   Genes: AMCSP08_RS06500
   MetaNetX MNXR27663

13. 7-methyl-3-hydroxy-octanoyl-ACP hydro-lyase, EC 4.2.1.59
   7-methyl-3-hydroxy-octanoyl-ACP => 7-methyl-trans-oct-2-enoyl-ACP + H2O  (cytosol)
   MetaNetX MNXR27664

14. 7mtoct2eACP[c][e]:nad[c]P+ oxidoreductase (A-specific), EC 1.3.1.10
   7-methyl-trans-oct-2-enoyl-ACP + H+ + NADPH => 7-methyl-octanoyl-ACP + NADP+  (cytosol)
   MetaNetX MNXR27665

15. 7-methyl-octanoyl-ACPmalonyl-[acyl-carrier-protein] C-acyltransferase (decarboxylating), EC 2.3.1.41
   7-methyl-octanoyl-ACP + H+ + Malonyl-[acyl-carrier protein] => 9-methyl-3-oxo-decanoyl-ACP + acyl carrier protein + CO2  (cytosol)
   Genes: AMCSP08_RS06505 and AMCSP08_RS06480
   MetaNetX MNXR47563

16. 9-methyl-3-oxo-decanoyl-ACPNADP+ oxidoreductase, EC 1.1.1.100
   9-methyl-3-oxo-decanoyl-ACP + H+ + NADPH <=> 9-methyl-3-hydroxy-decanoyl-ACP + NADP+  (cytosol)
   Genes: AMCSP08_RS06500
   MetaNetX MNXR27667

17. 9-methyl-3-hydroxy-decanoyl-ACP hydro-lyase, EC 4.2.1.59
   9-methyl-3-hydroxy-decanoyl-ACP => 9-methyl-trans-dec-2-enoyl-ACP + H2O  (cytosol)
   MetaNetX MNXR27668

18. 9-methyl-trans-dec-2-enoyl-ACPNAD+ oxidoreductase (A-specific), EC 1.3.1.9
   9-methyl-trans-dec-2-enoyl-ACP + H+ + NADH => 9-methyl-decanoyl-ACP + NAD+  (cytosol)
   MetaNetX MNXR27715

19. 9-methyl-decanoyl-ACPmalonyl-[acyl-carrier-protein] C-acyltransferase (decarboxylating), EC 2.3.1.41
   9-methyl-decanoyl-ACP + H+ + Malonyl-[acyl-carrier protein] => 11-methyl-3-oxo-dodecanoyl-ACP + acyl carrier protein + CO2  (cytosol)
   Genes: AMCSP08_RS06505 and AMCSP08_RS06480
   MetaNetX MNXR47564

20. 11-methyl-3-oxo-dodecanoyl-ACPNADP+ oxidoreductase, EC 1.1.1.100
   11-methyl-3-oxo-dodecanoyl-ACP + H+ + NADPH <=> 11-methyl-3-hydroxy-dodecanoyl-ACP + NADP+  (cytosol)
   Genes: AMCSP08_RS06500
   MetaNetX MNXR27671

21. 11-methyl-3-hydroxy-dodecanoyl-ACP hydro-lyase, EC 4.2.1.59
   11-methyl-3-hydroxy-dodecanoyl-ACP => 11-methyl-trans-dodec-2-enoyl-ACP + H2O  (cytosol)
   MetaNetX MNXR27672

22. 11-methyl-trans-dodec-2-enoyl-ACPNAD+ oxidoreductase (A-specific), EC 1.3.1.9
   11-methyl-trans-dodec-2-enoyl-ACP + H+ + NADH => 11-methyl-dodecanoyl-ACP + NAD+  (cytosol)
   MetaNetX MNXR27716

23. 11-methyl-dodecanoyl-ACPmalonyl-[acyl-carrier-protein] C-acyltransferase (decarboxylating), EC 2.3.1.41
   11-methyl-dodecanoyl-ACP + H+ + Malonyl-[acyl-carrier protein] => 13-methyl-3-oxo-tetra-decanoyl-ACP + acyl carrier protein + CO2  (cytosol)
   Genes: AMCSP08_RS06480 and AMCSP08_RS06505
   MetaNetX MNXR47565

24. 13-methyl-3-oxo-tetra-decanoyl-ACPNADP+ oxidoreductase, EC 1.1.1.100
   13-methyl-3-oxo-tetra-decanoyl-ACP + H+ + NADPH <=> 13-methyl-3-hydroxy-tetra-decanoyl-ACP + NADP+  (cytosol)
   Genes: AMCSP08_RS06500
   MetaNetX MNXR27675

25. 13-methyl-3-hydroxy-tetra-decanoyl-ACP hydro-lyase, EC 4.2.1.59
   13-methyl-3-hydroxy-tetra-decanoyl-ACP => 13-methyl-trans-tetra-dec-2-enoyl-ACP + H2O  (cytosol)
   MetaNetX MNXR27676

26. 13-methyl-trans-tetra-dec-2-enoyl-ACPNAD+ oxidoreductase (A-specific), EC 1.3.1.9
   13-methyl-trans-tetra-dec-2-enoyl-ACP + H+ + NADH => 13-methyl-tetra-decanoyl-ACP + NAD+  (cytosol)
   MetaNetX MNXR27717

27. 13-methyl-tetra-decanoyl-ACPmalonyl-[acyl-carrier-protein] C-acyltransferase (decarboxylating), EC 2.3.1.41
   13-methyl-tetra-decanoyl-ACP + H+ + Malonyl-[acyl-carrier protein] => 15-methyl-3-oxo-hexa-decanoyl-ACP + acyl carrier protein + CO2  (cytosol)
   Genes: AMCSP08_RS06480 and AMCSP08_RS06505
   MetaNetX MNXR47566

28. 15-methyl-3-oxo-hexa-decanoyl-ACPNADP+ oxidoreductase, EC 1.1.1.100
   15-methyl-3-oxo-hexa-decanoyl-ACP + H+ + NADPH <=> 15-methyl-3-hydroxy-hexa-decanoyl-ACP + NADP+  (cytosol)
   Genes: AMCSP08_RS06500
   MetaNetX MNXR27679

29. 15-methyl-3-hydroxy-hexa-decanoyl-ACP hydro-lyase, EC 4.2.1.59
   15-methyl-3-hydroxy-hexa-decanoyl-ACP => 15-methyl-trans-hexa-dec-2-enoyl-ACP + H2O  (cytosol)
   MetaNetX MNXR27680

30. 15mtpalm2eACP[c][e]:nad[c]P+ oxidoreductase (A-specific), EC 1.3.1.10
   15-methyl-trans-hexa-dec-2-enoyl-ACP + H+ + NADPH => 15-methyl-hexa-decanoyl-ACP + NADP+  (cytosol)
   MetaNetX MNXR27681

31. 4-methyl-3-oxo-hexanoyl-ACPmalonyl-[acyl-carrier-protein] C-acyltransferase (decarboxylating), EC 2.3.1.41
   2-methylbutanoyl-ACP,2-methylbutyryl-ACP + H+ + Malonyl-[acyl-carrier protein] => 4-methyl-3-oxo-hexanoyl-ACP + acyl carrier protein + CO2  (cytosol)
   Genes: AMCSP08_RS06480 and AMCSP08_RS06505
   MetaNetX MNXR47554

32. 4-methyl-3-oxo-hexanoyl-ACPNADP+ oxidoreductase, EC 1.1.1.100
   4-methyl-3-oxo-hexanoyl-ACP + H+ + NADPH <=> 4-methyl-3-hydroxy-hexanoyl-ACP + NADP+  (cytosol)
   Genes: AMCSP08_RS06500
   MetaNetX MNXR27634

33. 4-methyl-3-hydroxy-hexanoyl-ACP hydro-lyase, EC 4.2.1.59
   4-methyl-3-hydroxy-hexanoyl-ACP => 4-methyl-trans-hex-2-enoyl-ACP + H2O  (cytosol)
   MetaNetX MNXR27635

34. 4mthex2eACP[c][e]:nad[c]P+ oxidoreductase (A-specific), EC 1.3.1.10
   4-methyl-trans-hex-2-enoyl-ACP + H+ + NADPH => 4-methyl-hexanoyl-ACP + NADP+  (cytosol)
   MetaNetX MNXR27636

35. 4-methyl-hexanoyl-ACPmalonyl-[acyl-carrier-protein] C-acyltransferase (decarboxylating), EC 2.3.1.41
   4-methyl-hexanoyl-ACP + H+ + Malonyl-[acyl-carrier protein] => 6-methyl-3-oxo-octanoyl-ACP + acyl carrier protein + CO2  (cytosol)
   Genes: AMCSP08_RS06480 and AMCSP08_RS06505
   MetaNetX MNXR47555

36. 6-methyl-3-oxo-octanoyl-ACPNADP+ oxidoreductase, EC 1.1.1.100
   6-methyl-3-oxo-octanoyl-ACP + H+ + NADPH <=> 6-methyl-3-hydroxy-octanoyl-ACP + NADP+  (cytosol)
   Genes: AMCSP08_RS06500
   MetaNetX MNXR27638

37. 6-methyl-3-hydroxy-octanoyl-ACP hydro-lyase, EC 4.2.1.59
   6-methyl-3-hydroxy-octanoyl-ACP => 6-methyl-trans-oct-2-enoyl-ACP + H2O  (cytosol)
   MetaNetX MNXR27639

38. 6-methyl-trans-oct-2-enoyl-ACPNAD+ oxidoreductase (A-specific), EC 1.3.1.9
   6-methyl-trans-oct-2-enoyl-ACP + H+ + NADH => 6-methyl-octanoyl-ACP + NAD+  (cytosol)
   MetaNetX MNXR27708

39. 6-methyl-octanoyl-ACPmalonyl-[acyl-carrier-protein] C-acyltransferase (decarboxylating), EC 2.3.1.41
   6-methyl-octanoyl-ACP + H+ + Malonyl-[acyl-carrier protein] => 8-methyl-3-oxo-decanoyl-ACP + acyl carrier protein + CO2  (cytosol)
   Genes: AMCSP08_RS06480 and AMCSP08_RS06505
   MetaNetX MNXR47556

40. 8-methyl-3-oxo-decanoyl-ACPNADP+ oxidoreductase, EC 1.1.1.100
   8-methyl-3-oxo-decanoyl-ACP + H+ + NADPH <=> 8-methyl-3-hydroxy-decanoyl-ACP + NADP+  (cytosol)
   Genes: AMCSP08_RS06500
   MetaNetX MNXR27642

41. 8-methyl-3-hydroxy-decanoyl-ACP hydro-lyase, EC 4.2.1.59
   8-methyl-3-hydroxy-decanoyl-ACP => 8-methyl-trans-dec-2-enoyl-ACP + H2O  (cytosol)
   MetaNetX MNXR27643

42. 8-methyl-trans-dec-2-enoyl-ACPNAD+ oxidoreductase (A-specific), EC 1.3.1.9
   8-methyl-trans-dec-2-enoyl-ACP + H+ + NADH => 8-methyl-decanoyl-ACP + NAD+  (cytosol)
   MetaNetX MNXR27709

43. 8-methyl-decanoyl-ACPmalonyl-[acyl-carrier-protein] C-acyltransferase (decarboxylating), EC 2.3.1.41
   8-methyl-decanoyl-ACP + H+ + Malonyl-[acyl-carrier protein] => 10-methyl-3-oxo-dodecanoyl-ACP + acyl carrier protein + CO2  (cytosol)
   Genes: AMCSP08_RS06505 and AMCSP08_RS06480
   MetaNetX MNXR47557

44. 10-methyl-3-oxo-dodecanoyl-ACPNADP+ oxidoreductase, EC 1.1.1.100
   10-methyl-3-oxo-dodecanoyl-ACP + H+ + NADPH <=> 10-methyl-3-hydroxy-dodecanoyl-ACP + NADP+  (cytosol)
   Genes: AMCSP08_RS06500
   MetaNetX MNXR27646

45. 10-methyl-3-hydroxy-dodecanoyl-ACP hydro-lyase, EC 4.2.1.59
   10-methyl-3-hydroxy-dodecanoyl-ACP => 10-methyl-trans-dodec-2-enoyl-ACP + H2O  (cytosol)
   MetaNetX MNXR27647

46. 10mtddec2eACP[c][e]:nad[c]P+ oxidoreductase (A-specific), EC 1.3.1.10
   10-methyl-trans-dodec-2-enoyl-ACP + H+ + NADPH => 10-methyl-dodecanoyl-ACP + NADP+  (cytosol)
   MetaNetX MNXR27648

47. 10-methyl-dodecanoyl-ACPmalonyl-[acyl-carrier-protein] C-acyltransferase (decarboxylating), EC 2.3.1.41
   10-methyl-dodecanoyl-ACP + H+ + Malonyl-[acyl-carrier protein] => 12-methyl-3-oxo-tetra-decanoyl-ACP + acyl carrier protein + CO2  (cytosol)
   Genes: AMCSP08_RS06505 and AMCSP08_RS06480
   MetaNetX MNXR47558

48. 12-methyl-3-oxo-tetra-decanoyl-ACPNADP+ oxidoreductase, EC 1.1.1.100
   12-methyl-3-oxo-tetra-decanoyl-ACP + H+ + NADPH <=> 12-methyl-3-hydroxy-tetra-decanoyl-ACP + NADP+  (cytosol)
   Genes: AMCSP08_RS06500
   MetaNetX MNXR27650

49. 12-methyl-3-hydroxy-tetra-decanoyl-ACP hydro-lyase, EC 4.2.1.59
   12-methyl-3-hydroxy-tetra-decanoyl-ACP => 12-methyl-trans-tetra-dec-2-enoyl-ACP + H2O  (cytosol)
   MetaNetX MNXR27651

50. 12-methyl-trans-tetra-dec-2-enoyl-ACPNAD+ oxidoreductase (A-specific), EC 1.3.1.9
   12-methyl-trans-tetra-dec-2-enoyl-ACP + H+ + NADH => 12-methyl-tetra-decanoyl-ACP + NAD+  (cytosol)
   MetaNetX MNXR27711

51. 12-methyl-tetra-decanoyl-ACPmalonyl-[acyl-carrier-protein] C-acyltransferase (decarboxylating), EC 2.3.1.41
   12-methyl-tetra-decanoyl-ACP + H+ + Malonyl-[acyl-carrier protein] => 14-methyl-3-oxo-hexa-decanoyl-ACP + acyl carrier protein + CO2  (cytosol)
   Genes: AMCSP08_RS06480 and AMCSP08_RS06505
   MetaNetX MNXR47559

52. 14-methyl-3-oxo-hexa-decanoyl-ACPNADP+ oxidoreductase, EC 1.1.1.100
   14-methyl-3-oxo-hexa-decanoyl-ACP + H+ + NADPH <=> 14-methyl-3-hydroxy-hexa-decanoyl-ACP + NADP+  (cytosol)
   Genes: AMCSP08_RS06500
   MetaNetX MNXR27654

53. 14-methyl-3-hydroxy-hexa-decanoyl-ACP hydro-lyase, EC 4.2.1.59
   14-methyl-3-hydroxy-hexa-decanoyl-ACP => 14-methyl-trans-hexa-dec-2-enoyl-ACP + H2O  (cytosol)
   MetaNetX MNXR27655

54. 14mtpalm2eACP[c][e]:nad[c]P+ oxidoreductase (A-specific), EC 1.3.1.10
   14-methyl-trans-hexa-dec-2-enoyl-ACP + H+ + NADPH => 14-methyl-hexa-decanoyl-ACP + NADP+  (cytosol)
   MetaNetX MNXR27656

55. 4-methyl-pentanoyl-ACPmalonyl-[acyl-carrier-protein] C-acyltransferase (decarboxylating), EC 2.3.1.41
   4-methyl-pentanoyl-ACP + H+ + Malonyl-[acyl-carrier protein] => 6-methyl-3-oxo-heptanoyl-ACP + acyl carrier protein + CO2  (cytosol)
   Genes: AMCSP08_RS06480 and AMCSP08_RS06505
   MetaNetX MNXR47569

56. 6-methyl-3-oxo-heptanoyl-ACPNADP+ oxidoreductase, EC 1.1.1.100
   6-methyl-3-oxo-heptanoyl-ACP + H+ + NADPH <=> 6-methyl-3-hydroxy-heptanoyl-ACP + NADP+  (cytosol)
   Genes: AMCSP08_RS06500
   MetaNetX MNXR27688

57. 6-methyl-heptanoyl-ACPmalonyl-[acyl-carrier-protein] C-acyltransferase (decarboxylating), EC 2.3.1.41
   6-methyl-heptanoyl-ACP + H+ + Malonyl-[acyl-carrier protein] => 8-methyl-3-oxo-nonanoyl-ACP + acyl carrier protein + CO2  (cytosol)
   Genes: AMCSP08_RS06505 and AMCSP08_RS06480
   MetaNetX MNXR47570

58. 8-methyl-3-oxo-nonanoyl-ACPNADP+ oxidoreductase, EC 1.1.1.100
   8-methyl-3-oxo-nonanoyl-ACP + H+ + NADPH <=> 8-methyl-3-hydroxy-nonanoyl-ACP + NADP+  (cytosol)
   Genes: AMCSP08_RS06500
   MetaNetX MNXR27692

59. 8-methyl-nonanoyl-ACPmalonyl-[acyl-carrier-protein] C-acyltransferase (decarboxylating), EC 2.3.1.41
   8-methyl-nonanoyl-ACP + H+ + Malonyl-[acyl-carrier protein] => 10-methyl-3-oxo-undecanoyl-ACP + acyl carrier protein + CO2  (cytosol)
   Genes: AMCSP08_RS06480 and AMCSP08_RS06505
   MetaNetX MNXR47571

60. 10-methyl-3-oxo-undecanoyl-ACPNADP+ oxidoreductase, EC 1.1.1.100
   10-methyl-3-oxo-undecanoyl-ACP + H+ + NADPH <=> 10-methyl-3-hydroxy-undecanoyl-ACP + NADP+  (cytosol)
   Genes: AMCSP08_RS06500
   MetaNetX MNXR27696

61. beta-ketoacyl-ACP synthase, EC 2.3.1.41
   Acetyl-ACP + H+ + Malonyl-[acyl-carrier protein] => acyl carrier protein + Acetoacetyl-ACP + CO2  (cytosol)
   Genes: AMCSP08_RS06505 and AMCSP08_RS06480
   MetaNetX MNXR83172

62. 3-oxoacyl-[acyl-carrier-protein] reductase (n-C4:0), EC 1.1.1.100
   Acetoacetyl-ACP + H+ + NADPH <=> (3R)-3-Hydroxyacyl-[acyl-carrier protein] + NADP+  (cytosol)
   Genes: AMCSP08_RS06500
   MetaNetX MNXR74285

63. 3-hydroxyacyl-[acyl-carrier-protein] dehydratase (n-C4:0), EC 4.2.1.59
   (3R)-3-Hydroxyacyl-[acyl-carrier protein] => But-2-enoyl-[acyl-carrier protein] + H2O  (cytosol)
   MetaNetX MNXR71008

64. enoyl-[acyl-carrier-protein] reductase (NADH) (n-C4:0), EC 1.3.1.9
   But-2-enoyl-[acyl-carrier protein] + H+ + NADH => Butyryl-ACP (n-C4:0ACP) + NAD+  (cytosol)

65. 3-oxoacyl-[acyl-carrier-protein] synthase (n-C6:0), EC 2.3.1.41
   Butyryl-ACP (n-C4:0ACP) + H+ + Malonyl-[acyl-carrier protein] => 3-Oxohexanoyl-[acyl-carrier protein] + acyl carrier protein + CO2  (cytosol)
   Genes: AMCSP08_RS06505 and AMCSP08_RS06480
   MetaNetX MNXR81385

66. 3-oxoacyl-[acyl-carrier-protein] reductase (n-C6:0), EC 1.1.1.100
   3-Oxohexanoyl-[acyl-carrier protein] + H+ + NADPH <=> (R)-3-Hydroxyhexanoyl-[acyl-carrier protein] + NADP+  (cytosol)
   Genes: AMCSP08_RS06500
   MetaNetX MNXR68190

67. 3-hydroxyacyl-[acyl-carrier-protein] dehydratase (n-C6:0), EC 4.2.1.59
   (R)-3-Hydroxyhexanoyl-[acyl-carrier protein] => H2O + trans-Hex-2-enoyl-[acyl-carrier protein]  (cytosol)
   MetaNetX MNXR68177

68. enoyl-[acyl-carrier-protein] reductase (NADH) (n-C6:0), EC 1.3.1.9
   H+ + NADH + trans-Hex-2-enoyl-[acyl-carrier protein] => Hexanoyl-ACP (n-C6:0ACP) + NAD+  (cytosol)
   MetaNetX MNXR68780

69. 3-oxoacyl-[acyl-carrier-protein] synthase (n-C8:0), EC 2.3.1.41
   H+ + Hexanoyl-ACP (n-C6:0ACP) + Malonyl-[acyl-carrier protein] => 3-Oxooctanoyl-[acyl-carrier protein] + acyl carrier protein + CO2  (cytosol)
   Genes: AMCSP08_RS06480 and AMCSP08_RS06505
   MetaNetX MNXR81386

70. 3-oxoacyl-[acyl-carrier-protein] reductase (n-C8:0), EC 1.1.1.100
   3-Oxooctanoyl-[acyl-carrier protein] + H+ + NADPH <=> (R)-3-Hydroxyoctanoyl-[acyl-carrier protein] + NADP+  (cytosol)
   Genes: AMCSP08_RS06500
   MetaNetX MNXR68191

71. 3-hydroxyacyl-[acyl-carrier-protein] dehydratase (n-C8:0), EC 4.2.1.59
   (R)-3-Hydroxyoctanoyl-[acyl-carrier protein] => H2O + trans-Oct-2-enoyl-[acyl-carrier protein]  (cytosol)
   MetaNetX MNXR68178

72. enoyl-[acyl-carrier-protein] reductase (NADH) (n-C8:0), EC 1.3.1.9
   H+ + NADH + trans-Oct-2-enoyl-[acyl-carrier protein] => NAD+ + Octanoyl-ACP (n-C8:0ACP)  (cytosol)
   MetaNetX MNXR68782

73. 3-oxoacyl-[acyl-carrier-protein] synthase (n-C10:0), EC 2.3.1.41
   H+ + Malonyl-[acyl-carrier protein] + Octanoyl-ACP (n-C8:0ACP) => 3-Oxodecanoyl-[acyl-carrier protein] + acyl carrier protein + CO2  (cytosol)
   Genes: AMCSP08_RS06505 and AMCSP08_RS06480
   MetaNetX MNXR81380

74. 3-oxoacyl-[acyl-carrier-protein] reductase (n-C10:0), EC 1.1.1.100
   3-Oxodecanoyl-[acyl-carrier protein] + H+ + NADPH <=> (R)-3-Hydroxydecanoyl-[acyl-carrier protein] + NADP+  (cytosol)
   Genes: AMCSP08_RS06500
   MetaNetX MNXR68183

75. 3-hydroxyacyl-[acyl-carrier-protein] dehydratase (n-C10:0), EC 4.2.1.59
   (R)-3-Hydroxydecanoyl-[acyl-carrier protein] => H2O + trans-Dec-2-enoyl-[acyl-carrier protein]  (cytosol)
   MetaNetX MNXR68167

76. enoyl-[acyl-carrier-protein] reductase (NADH) (n-C10:0), EC 1.3.1.9
   H+ + NADH + trans-Dec-2-enoyl-[acyl-carrier protein] => Decanoyl-ACP (n-C10:0ACP) + NAD+  (cytosol)
   MetaNetX MNXR68768

77. 3-oxoacyl-[acyl-carrier-protein] synthase (n-C12:0), EC 2.3.1.41
   Decanoyl-ACP (n-C10:0ACP) + H+ + Malonyl-[acyl-carrier protein] => 3-Oxododecanoyl-[acyl-carrier protein] + acyl carrier protein + CO2  (cytosol)
   Genes: AMCSP08_RS06505 and AMCSP08_RS06480
   MetaNetX MNXR81381

78. 3-oxoacyl-[acyl-carrier-protein] reductase (n-C12:0), EC 1.1.1.100
   3-Oxododecanoyl-[acyl-carrier protein] + H+ + NADPH <=> (R)-3-Hydroxydodecanoyl-[acyl-carrier protein] + NADP+  (cytosol)
   Genes: AMCSP08_RS06500
   MetaNetX MNXR68184

79. 3-hydroxyacyl-[acyl-carrier-protein] dehydratase (n-C12:0), EC 4.2.1.59
   (R)-3-Hydroxydodecanoyl-[acyl-carrier protein] => H2O + trans-Dodec-2-enoyl-[acyl-carrier protein]  (cytosol)
   MetaNetX MNXR68168

80. enoyl-[acyl-carrier-protein] reductase (NADH) (n-C12:0), EC 1.3.1.9
   H+ + NADH + trans-Dodec-2-enoyl-[acyl-carrier protein] => Dodecanoyl-ACP (n-C12:0ACP) + NAD+  (cytosol)
   MetaNetX MNXR68770

81. 3-oxoacyl-[acyl-carrier-protein] synthase (n-C14:0), EC 2.3.1.41
   Dodecanoyl-ACP (n-C12:0ACP) + H+ + Malonyl-[acyl-carrier protein] => 3-Oxotetradecanoyl-[acyl-carrier protein] + acyl carrier protein + CO2  (cytosol)
   Genes: AMCSP08_RS06480 and AMCSP08_RS06505
   MetaNetX MNXR81382

82. 3-oxoacyl-[acyl-carrier-protein] reductase (n-C14:0), EC 1.1.1.100
   3-Oxotetradecanoyl-[acyl-carrier protein] + H+ + NADPH <=> (R)-3-Hydroxytetradecanoyl-[acyl-carrier protein] + NADP+  (cytosol)
   Genes: AMCSP08_RS06500
   MetaNetX MNXR68185

83. 3-hydroxyacyl-[acyl-carrier-protein] dehydratase (n-C14:0), EC 4.2.1.59
   (R)-3-Hydroxytetradecanoyl-[acyl-carrier protein] => H2O + trans-Tetradec-2-enoyl-[acyl-carrier protein]  (cytosol)
   MetaNetX MNXR68170

84. enoyl-[acyl-carrier-protein] reductase (NADH) (n-C14:0), EC 1.3.1.9
   H+ + NADH + trans-Tetradec-2-enoyl-[acyl-carrier protein] => Myristoyl-ACP (n-C14:0ACP) + NAD+  (cytosol)
   MetaNetX MNXR68773

85. 3-oxoacyl-[acyl-carrier-protein] synthase (n-C16:0), EC 2.3.1.41
   H+ + Malonyl-[acyl-carrier protein] + Myristoyl-ACP (n-C14:0ACP) => 3-Oxohexadecanoyl-[acyl-carrier protein] + acyl carrier protein + CO2  (cytosol)
   Genes: AMCSP08_RS06505 and AMCSP08_RS06480
   MetaNetX MNXR81383

86. 3-oxoacyl-[acyl-carrier-protein] reductase (n-C16:0), EC 1.1.1.100
   3-Oxohexadecanoyl-[acyl-carrier protein] + H+ + NADPH <=> R-3-hydroxypalmitoyl-[acyl-carrier protein] + NADP+  (cytosol)
   Genes: AMCSP08_RS06500
   MetaNetX MNXR68186

87. 3-hydroxyacyl-[acyl-carrier-protein] dehydratase (n-C16:0), EC 4.2.1.59
   R-3-hydroxypalmitoyl-[acyl-carrier protein] => H2O + trans-Hexadec-2-enoyl-[acyl-carrier protein]  (cytosol)
   MetaNetX MNXR68172

88. enoyl-[acyl-carrier-protein] reductase (NADH) (n-C16:0), EC 1.3.1.9
   H+ + NADH + trans-Hexadec-2-enoyl-[acyl-carrier protein] => NAD+ + Palmitoyl-ACP (n-C16:0ACP)  (cytosol)
   MetaNetX MNXR74372

89. 3-oxoacyl-[acyl-carrier-protein] synthase (n-C18:0), EC 2.3.1.41
   H+ + Malonyl-[acyl-carrier protein] + Palmitoyl-ACP (n-C16:0ACP) => 3-Oxooctadecanoyl-[acyl-carrier protein] + acyl carrier protein + CO2  (cytosol)
   Genes: AMCSP08_RS06505 and AMCSP08_RS06480
   MetaNetX MNXR79893

90. 3-oxoacyl-[acyl-carrier-protein] reductase (n-C18:0), EC 1.1.1.100
   3-Oxooctadecanoyl-[acyl-carrier protein] + H+ + NADPH <=> (R)-3-Hydroxyoctadecanoyl-[acyl-carrier protein] + NADP+  (cytosol)
   Genes: AMCSP08_RS06500
   MetaNetX MNXR27735

91. 3-hydroxyacyl-[acyl-carrier-protein] dehydratase (n-C18:0), EC 4.2.1.59
   (R)-3-Hydroxyoctadecanoyl-[acyl-carrier protein] => H2O + trans-octadec-2-enoyl-[acyl-carrier protein]  (cytosol)
   MetaNetX MNXR27736

92. enoyl-[acyl-carrier-protein] reductase (NADH) (n-C18:0), EC 1.3.1.9
   H+ + NADH + trans-octadec-2-enoyl-[acyl-carrier protein] => NAD+ + Octadecanoyl-ACP (n-C18:0ACP)  (cytosol)
   MetaNetX MNXR27738

Genes: AMCSP08_RS06500, AMCSP08_RS06505, AMCSP08_RS06480